ABC transporter branched-chain amino acid (TC 3.A.1.4.1) in an organism or community that the file does not name
Subsystem of AAA028E20Balanced (celawson87/reverseEcology), a genome-scale metabolic model of an organism or community that the file does not name. It holds 3 reactions and 7 genes.

reaction | equation | compartment | EC | gene rule | PMID
L-Valine-ABC transport | ATP [cytoplasm] + H2O [cytoplasm] + L-Valine [extracellular] → ADP [cytoplasm] + H+ [cytoplasm] + Phosphate [cytoplasm] + L-Valine [cytoplasm] | several | 3.6.3.22 | AAA028E20_AnnotatedGenome.CDS.1666 or (AAA028E20_AnnotatedGenome.CDS.1664 or AAA028E20_AnnotatedGenome.CDS.1467) or (AAA028E20_AnnotatedGenome.CDS.1665 or AAA028E20_AnnotatedGenome.CDS.1468) or (AAA028E20_AnnotatedGenome.CDS.1663 or AAA028E20_AnnotatedGenome.CDS.1466) | -
L-Isoleucine-ABC transport | ATP [cytoplasm] + H2O [cytoplasm] + L-Isoleucine [extracellular] → ADP [cytoplasm] + H+ [cytoplasm] + Phosphate [cytoplasm] + L-Isoleucine [cytoplasm] | several | 3.6.3.22 | AAA028E20_AnnotatedGenome.CDS.1666 or (AAA028E20_AnnotatedGenome.CDS.1664 or AAA028E20_AnnotatedGenome.CDS.1467) or (AAA028E20_AnnotatedGenome.CDS.1663 or AAA028E20_AnnotatedGenome.CDS.1466) or (AAA028E20_AnnotatedGenome.CDS.1665 or AAA028E20_AnnotatedGenome.CDS.1468) | -
L-Leucine-ABC transport | ATP [cytoplasm] + H2O [cytoplasm] + L-Leucine [extracellular] → ADP [cytoplasm] + H+ [cytoplasm] + Phosphate [cytoplasm] + L-Leucine [cytoplasm] | several | 3.6.3.22 | AAA028E20_AnnotatedGenome.CDS.1666 or (AAA028E20_AnnotatedGenome.CDS.1664 or AAA028E20_AnnotatedGenome.CDS.1467) or (AAA028E20_AnnotatedGenome.CDS.1663 or AAA028E20_AnnotatedGenome.CDS.1466) or (AAA028E20_AnnotatedGenome.CDS.1665 or AAA028E20_AnnotatedGenome.CDS.1468) | -

Genes: AAA028E20_AnnotatedGenome.CDS.1666, AAA028E20_AnnotatedGenome.CDS.1664, AAA028E20_AnnotatedGenome.CDS.1467, AAA028E20_AnnotatedGenome.CDS.1665, AAA028E20_AnnotatedGenome.CDS.1468, AAA028E20_AnnotatedGenome.CDS.1663, AAA028E20_AnnotatedGenome.CDS.1466